487.3172 (emmamglass/ProbioticsAndWomensHealth): Exchange and demand reactions
Organism: Neisseria meningitidis
48 reactions.

Boundary reactions, extracellular, both ways: Cl-; Folate; Pyridoxol; BIOT; PAN; L-Methionine; L-Tryptophan; Thiamin; Co2+; Riboflavin; Ca2+; L-Phenylalanine; D-Fructose; L-Glutamate; L-Histidine; Na+; Deoxyuridine; L-Valine; Phosphate; Nitrate; Cytidine; Mn2+; Mg; Inosine; Fe2+; Nicotinamide; Trithionate; L-Proline; L-Tyrosine; H2O; K+; L-Leucine; Nitrite; H+; Menaquinol 8; L-Alanine; L-Arginine; L-Asparagine; L-Aspartate; L-Cysteine; L-Glutamine; Glycine; L-Isoleucine; L-Lysine; L-Serine; L-Threonine; D-Glucose.
Boundary reactions, cytosol, leaves the system: Biomass.